Terpenoid backbone biosynthesis in an organism or community that the file does not name
Subsystem of LF_bin_3_pep (JianfengLiu1/Biohydrogen_GEMs_iMeta), a genome-scale metabolic model of an organism or community that the file does not name. It holds 3 reactions and 2 genes.
The model file names no subsystems; reactions are grouped by the subsystem or pathway that their identifiers have in BiGG, VMH, KEGG or MetaCyc, so a group may be only a fragment of its pathway.

1. Geranylgeranyltranstransferase, EC 2.5.1.81
   Geranylgeranyl diphosphate + Isopentenyl diphosphate => All trans Pentaprenyl diphosphate + Diphosphate  (cytosol)
   Genes: LF_bin_3_GM001554

2. Trans pentaprenyltranstransferase, EC 2.5.1.-
   Isopentenyl diphosphate + All trans Pentaprenyl diphosphate => All trans Hexaprenyl diphosphate + Diphosphate  (cytosol)

3. MECDPDH4E
   2-C-methyl-D-erythritol 2,4-cyclodiphosphate + Reduced ferredoxin + H+ <=> Oxidized ferredoxin + 1-hydroxy-2-methyl-2-(E)-butenyl 4-diphosphate + H2O  (cytosol)
   Genes: LF_bin_3_GM001210